choline biosynthesis III in Ectocarpus
Subsystem of fwgem Ectocarpus sp6 SP, a genome-scale metabolic model of Ectocarpus. It holds 3 reactions and 6 genes.

reaction | equation | compartment | EC | gene rule | PMID
CTP:choline-phosphate cytidylyltransferase | CTP + phosphocholine + H+ => CDP-choline + diphosphate | cytosol | - | (Ecto_sp6_S_contig13_2764_1) or (Ecto_sp6_S_contig72_16392_1) | -
diacylglycerol cholinephosphotransferase | a 1,2-diacyl-sn-glycerol + CDP-choline <=> a phosphatidylcholine + CMP + H+ | cytosol | - | (Ecto_sp6_S_contig139_3379_1 and Ecto_sp6_S_contig159_4363_1) or (Ecto_sp6_S_contig31_9432_1) | -
N-acylphosphatidylethanolamine-specific phospholipase D | a phosphatidylcholine + H2O => a phosphatidate + choline + H+ | cytosol | - | Ecto_sp6_S_contig65_15390_1 | -

Genes: Ecto_sp6_S_contig13_2764_1, Ecto_sp6_S_contig72_16392_1, Ecto_sp6_S_contig65_15390_1, Ecto_sp6_S_contig139_3379_1, Ecto_sp6_S_contig159_4363_1, Ecto_sp6_S_contig31_9432_1